E. coli iJR904 (bioasp/meneco-pp): Anaplerotic Reactions
Organism: an organism or community that the file does not name
5 reactions.
The model file names no subsystems; reactions are grouped by the subsystem or pathway that their identifiers have in BiGG, VMH, KEGG or MetaCyc, so a group may be only a fragment of its pathway.

1. Malate synthase (MALS), EC 2.3.3.9
   Acetyl-CoA + Glyoxylate + H2O → H+ + mal-L + Coenzyme A  (cytosol)

2. Malic enzyme (NAD) (ME1), EC 1.1.1.38, 1.1.1.39
   mal-L + Nicotinamide adenine dinucleotide → Pyruvate + CO2 + Nicotinamide adenine dinucleotide - reduced  (cytosol)

3. Malic enzyme (NADP) (ME2), EC 1.1.1.40
   mal-L + Nicotinamide adenine dinucleotide phosphate → Pyruvate + CO2 + Nicotinamide adenine dinucleotide phosphate - reduced  (cytosol)

4. Inorganic triphosphatase (PPA2), EC 3.6.1.25
   H2O + Inorganic triphosphate → H+ + Diphosphate + Phosphate  (cytosol)

5. Phosphoenolpyruvate carboxykinase (PPCK), EC 4.1.1.49
   ATP C10H12N5O13P3 + Oxaloacetate → CO2 + ADP C10H12N5O10P2 + Phosphoenolpyruvate  (cytosol)